AGORA2 Yersinia enterocolitica IP 10393: Glycine, serine, alanine, and threonine metabolism
Organism: Yersinia enterocolitica IP 10393
23 reactions and 40 genes.

reaction | equation | compartment | EC | gene rule | PMID
ASPKi: aspartate kinase, irreversible | L-aspartate + ATP -> 4-Phospho-L-aspartate + ADP | cytosol | - | 1243181.3.1032.peg or 1243181.3.3633.peg or 1243181.3.3977.peg | -
ASAD: aspartate-semialdehyde dehydrogenase | L-Aspartate 4-semialdehyde + NADP+ + phosphate <-> 4-Phospho-L-aspartate + H+ + NADPH | cytosol | 1.2.1.11 | 1243181.3.1282_2.peg or 1243181.3.624_2.peg | -
CHOLD: choline dehydrogenase | Choline + NAD+ -> betaine aldehyde + H+ + NADH | cytosol | 1.1.1.-, 1.1.1.1 | WP_005159767.1 or D322_RS11350 | -
HSDx: homoserine dehydrogenase (NADH) | L-homoserine + NAD+ <-> L-Aspartate 4-semialdehyde + H+ + NADH | cytosol | 1.1.1.3 | 1243181.3.3633_1.peg or 1243181.3.3977_1.peg | -
HSDy: homoserine dehydrogenase (NADPH) | L-homoserine + NADP+ <-> L-Aspartate 4-semialdehyde + H+ + NADPH | cytosol | 1.1.1.3 | 1243181.3.3633.peg or 1243181.3.3977.peg | -
HSK: homoserine kinase | ATP + L-homoserine -> ADP + H+ + O-phosphonato-L-homoserine(2-) | cytosol | 2.7.1.39 | 1243181.3.3634_6.peg | -
THRS: Threonine Synthase | H2O + O-phosphonato-L-homoserine(2-) -> phosphate + L-threonine | cytosol | 4.2.3.1 | 1243181.3.3635.peg | -
THRAi: Threonine aldolase | L-threonine -> Acetaldehyde + Glycine | cytosol | - | 1243181.3.423.peg | -
GCCa: glycine-cleavage complex | Glycine + H+ + Lipoylprotein -> S-Aminomethyldihydrolipoylprotein + CO2 | cytosol | 1.4.4.2 | D322_RS02135 | -
GCCb: glycine cleavage complex | S-Aminomethyldihydrolipoylprotein + 5,6,7,8-Tetrahydrofolate -> Dihydrolipolprotein + 5,10-Methylenetetrahydrofolate + Ammonium | cytosol | 2.1.2.10 | (D322_RS02145 and D322_RS02140) or (WP_005162140.1 or D322_RS17520) | -
GCCc: glycine-cleavage complex | Dihydrolipolprotein + NAD+ -> H+ + Lipoylprotein + NADH | cytosol | 1.8.1.4 | D322_RS01295 or (D322_RS02135 and D322_RS02140) or (unknown gene and D322_RS02140 and unknown gene) or WP_005158525.1 | -
GLYATi: glycine C-acetyltransferase irreversible | Acetyl-CoA + Glycine -> L-2-amino-3-oxobutanoic acid + CoA | cytosol | - | 1243181.3.3904_4.peg | -
THRD: L-threonine dehydrogenase | NAD+ + L-threonine -> L-2-amino-3-oxobutanoic acid + H+ + NADH | cytosol | 1.1.1.103 | 1243181.3.3905.peg | -
THRD_L: L-Threonine Deaminase | L-threonine -> 2-Oxobutanoate + Ammonium | cytosol | 4.3.1.19 | 1243181.3.1113_2.peg or 1243181.3.2899_2.peg or 1243181.3.4019_3.peg or 1243181.3.4117_2.peg | -
OCSERAL: O-carbamoyl-L-serine ammonia-lyase (decarboxylating; pyruvate-forming) | H2O + H+ + O-Carbamoyl-L-serine <-> CO2 + 2 Ammonium + Pyruvate | cytosol | - | WP_005162898.1 or WP_005163643.1 | -
SPTc: serine-pyruvate aminotransferase | Pyruvate + L-serine <-> L-alanine + 3-hydroxypyruvate | cytosol | 2.6.1.51 | D322_RS05885 and D322_RS05885 | -
GLYD: glycerate dehydrogenase | H+ + 3-hydroxypyruvate + NADH <-> D-glycerate + NAD+ | cytosol | 1.1.1.29 | (D322_RS11945 or D322_RS13720) or (D322_RS13720 or D322_RS11945) or (D322_RS11945 or D322_RS13720) | -
GLYDy: Glycerate dehydrogenase (NADP) | H+ + 3-hydroxypyruvate + NADPH <-> D-glycerate + NADP+ | cytosol | 1.1.1.79, 1.1.1.81 | (D322_RS13720 or D322_RS11945) or (D322_RS11945 or D322_RS13720) | -
PGCDr: 3-Phospho-D-glycerateNAD+ 2-oxidoreductase | 3-Phospho-D-glycerate + NAD+ <-> 3-phosphonatooxypyruvate(3-) + H+ + NADH | cytosol | 1.1.1.95 | 1243181.3.2267.peg or 1243181.3.3417.peg or 1243181.3.565.peg | -
PSERT: Phosphoserine Transaminase | 3-phosphonatooxypyruvate(3-) + L-glutamate -> 2-Oxoglutarate + O-Phospho-L-serine | cytosol | 2.6.1.52 | 1243181.3.388_2.peg | -
PSP_L: Phosphoserine Phosphatase (L-Serine) | H2O + O-Phospho-L-serine -> phosphate + L-serine | cytosol | 3.1.3.3 | 1243181.3.157_6.peg or 1243181.3.3611_4.peg or 1243181.3.460_4.peg | -
CYSTS2: L-Serine hydro-lyase (adding homocysteine) | Hydrogen sulfide + L-serine -> L-cysteine + H2O | cytosol | - | D322_RS16680 or WP_005161729.1 | -
GHMT2: glycine hydroxymethyltransferase | L-serine + 5,6,7,8-Tetrahydrofolate -> Glycine + H2O + 5,10-Methylenetetrahydrofolate | cytosol | - | 1243181.3.176.peg | -